Membrane Lipid Metabolism in Coprococcus eutactus ATCC 27759
Subsystem of EMBL GEMs Coprococcus eutactus ATCC 27759, a genome-scale metabolic model of Coprococcus eutactus ATCC 27759. It holds 39 reactions and 8 genes.
The model file names no subsystems; reactions are grouped by the subsystem or pathway that their identifiers have in BiGG, VMH, KEGG or MetaCyc, so a group may be only a fragment of its pathway.

1. Acetyl-CoA acyltransferase (hexadecanoyl-CoA), (r)
   3-Oxooctadecanoyl-CoA + CoA <-> Acetyl-CoA + Palmitoyl-CoA (n-C16:0CoA)  (cytosol)

2. Acetyl-CoA C-acetyltransferase, EC 2.3.1.9
   2 Acetyl-CoA <-> Acetoacetyl-CoA + CoA  (cytosol)
   Genes: spoVAD or NQ536_RS07090

3. 3-hydroxyacyl-CoA dehydrogenase (acetoacetyl-CoA), EC 1.1.1.35
   Acetoacetyl-CoA + H+ + NADH <-> (S)-3-Hydroxybutanoyl-CoA + NAD+  (cytosol)

4. 3-hydroxyacyl-CoA dehydratase (3-hydroxybutanoyl-CoA), EC 4.2.1.55
   (S)-3-Hydroxybutanoyl-CoA <-> Crotonoyl-CoA + H2O  (cytosol)
   Genes: NQ536_RS07085

5. Acyl-CoA dehydrogenase (butanoyl-CoA), EC 1.3.99.3
   Butanoyl-CoA + FAD <-> Crotonoyl-CoA + FADH2  (cytosol)
   Genes: NQ536_RS07075

6. Acetyl-CoA C-acyltransferase (butanoyl-CoA) (r), EC 2.3.1.9
   Acetyl-CoA + Butanoyl-CoA <-> 3-Oxohexanoyl-CoA + CoA  (cytosol)
   Genes: NQ536_RS07090

7. 3-hydroxyacyl-CoA dehydrogenase (3-oxohexanoyl-CoA), EC 1.1.1.35
   3-Oxohexanoyl-CoA + H+ + NADH <-> (S)-3-Hydroxyhexanoyl-CoA + NAD+  (cytosol)

8. 3-hydroxyacyl-CoA dehydratase (3-hydroxyhexanoyl-CoA), EC 4.2.1.74
   (S)-3-Hydroxyhexanoyl-CoA <-> H2O + Trans-Hex-2-enoyl-CoA  (cytosol)
   Genes: NQ536_RS07085

9. Acyl-CoA dehydrogenase (hexanoyl-CoA), EC 1.3.99.3
   FAD + Hexanoyl-CoA (n-C6:0CoA) <-> FADH2 + Trans-Hex-2-enoyl-CoA  (cytosol)
   Genes: NQ536_RS07075

10. Acetyl-CoA C-acyltransferase (hexanoyl-CoA) (r), EC 2.3.1.9
   Acetyl-CoA + Hexanoyl-CoA (n-C6:0CoA) <-> 3-Oxooctanoyl-CoA + CoA  (cytosol)

11. 3-hydroxyacyl-CoA dehydrogenase (3-oxooctanoyl-CoA), EC 1.1.1.35
   3-Oxooctanoyl-CoA + H+ + NADH <-> (S)-3-Hydroxyoctanoyl-CoA + NAD+  (cytosol)

12. 3-hydroxyacyl-CoA dehydratase (3-hydroxyoctanoyl-CoA), EC 4.2.1.74
   (S)-3-Hydroxyoctanoyl-CoA <-> H2O + Trans-Oct-2-enoyl-CoA  (cytosol)
   Genes: NQ536_RS07085

13. Acyl-CoA dehydrogenase (octanoyl-CoA), EC 1.3.99.3
   FAD + Octanoyl-CoA (n-C8:0CoA) <-> FADH2 + Trans-Oct-2-enoyl-CoA  (cytosol)
   Genes: NQ536_RS07075

14. Acetyl-CoA C-acyltransferase (dodecanoyl-CoA) (r), EC 2.3.1.9
   Acetyl-CoA + Dodecanoyl-CoA (n-C12:0CoA) <-> 3-Oxotetradecanoyl-CoA + CoA  (cytosol)

15. 3-hydroxyacyl-CoA dehydrogenase (3-oxotetradecanoyl-CoA), EC 1.1.1.35
   3-Oxotetradecanoyl-CoA + H+ + NADH <-> (S)-3-Hydroxytetradecanoyl-CoA + NAD+  (cytosol)

16. 3-hydroxyacyl-CoA dehydratase (3-hydroxytetradecanoyl-CoA), EC 4.2.1.74
   (S)-3-Hydroxytetradecanoyl-CoA <-> H2O + Trans-Tetradec-2-enoyl-CoA  (cytosol)
   Genes: NQ536_RS07085

17. Acyl-CoA dehydrogenase (tetradecanoyl-CoA), EC 1.3.99.3
   FAD + Tetradecanoyl-CoA (n-C14:0CoA) <-> FADH2 + Trans-Tetradec-2-enoyl-CoA  (cytosol)
   Genes: NQ536_RS07075

18. 3-cis-2-trans-enoyl-CoA isomerase, EC 5.3.3.8
   Tetradecenoyl-CoA (n-C14:1CoA) <-> Trans-Tetradec-2-enoyl-CoA  (cytosol)
   Genes: NQ536_RS07085

19. Acetyl-CoA C-acyltransferase (tetradecanoyl-CoA) (r), EC 2.3.1.9
   Acetyl-CoA + Tetradecanoyl-CoA (n-C14:0CoA) <-> 3-Oxohexadecanoyl-CoA + CoA  (cytosol)

20. 3-hydroxyacyl-CoA dehydrogenase (3-oxohexadecanoyl-CoA), EC 1.1.1.35
   3-Oxohexadecanoyl-CoA + H+ + NADH <-> (S)-3-Hydroxyhexadecanoyl-CoA + NAD+  (cytosol)

21. 3-hydroxyacyl-CoA dehydratase (3-hydroxyhexadecanoyl-CoA), EC 4.2.1.74
   (S)-3-Hydroxyhexadecanoyl-CoA <-> H2O + Trans-Hexadec-2-enoyl-CoA  (cytosol)
   Genes: NQ536_RS07085

22. Acyl-CoA dehydrogenase (hexadecanoyl-CoA), EC 1.3.99.3
   FAD + Palmitoyl-CoA (n-C16:0CoA) <-> FADH2 + Trans-Hexadec-2-enoyl-CoA  (cytosol)
   Genes: NQ536_RS07075

23. 3-cis-2-trans-enoyl-CoA isomerase, EC 5.3.3.8
   Hexadecenoyl-CoA (n-C16:1CoA) <-> Trans-Hexadec-2-enoyl-CoA  (cytosol)
   Genes: NQ536_RS07085

24. Acetyl-CoA carboxylase, EC 6.4.1.2
   Acetyl-CoA + ATP + Bicarbonate -> ADP + H+ + Malonyl-CoA + Phosphate  (cytosol)

25. Malonyl-CoA-ACP transacylase, EC 2.3.1.86
   Acyl carrier protein + Malonyl-CoA <-> CoA + Malonyl-[acyl-carrier protein]  (cytosol)
   Genes: fabD and acpP

26. Beta-ketoacyl-ACP synthase, EC 2.3.1.86
   Acetyl-ACP + H+ + Malonyl-[acyl-carrier protein] -> Acyl carrier protein + Acetoacetyl-ACP + CO2  (cytosol)
   Genes: NQ536_RS00575 or fabF

27. Acetyl-CoA ACP transacylase, EC 2.3.1.86
   Acyl carrier protein + Acetyl-CoA <-> Acetyl-ACP + CoA  (cytosol)
   Genes: NQ536_RS00575 or (acpP and NQ536_RS00575)

28. Beta-ketoacyl-ACP synthase (2), EC 2.3.1.180
   Acetyl-CoA + H+ + Malonyl-[acyl-carrier protein] -> Acetoacetyl-ACP + CO2 + CoA  (cytosol)
   Genes: NQ536_RS00575

29. Malonyl-ACP decarboxylase, EC 4.1.1.87
   H+ + Malonyl-[acyl-carrier protein] -> Acetyl-ACP + CO2  (cytosol)
   Genes: NQ536_RS00575

30. Acyl-CoA dehydrogenase (decanoyl-CoA), EC 1.3.99.3
   Decanoyl-CoA (n-C10:0CoA) + FAD <-> Trans-Dec-2-enoyl-CoA + FADH2  (cytosol)
   Genes: NQ536_RS07075

31. 3-hydroxyacyl-CoA dehydratase (3-hydroxydecanoyl-CoA), EC 4.2.1.74
   (S)-3-Hydroxydecanoyl-CoA <-> Trans-Dec-2-enoyl-CoA + H2O  (cytosol)
   Genes: NQ536_RS07085

32. Acyl-CoA dehydrogenase (dodecanoyl-CoA), EC 1.3.99.3
   Dodecanoyl-CoA (n-C12:0CoA) + FAD -> Trans-Dodec-2-enoyl-CoA + FADH2  (cytosol)
   Genes: NQ536_RS07075

33. 3-hydroxyacyl-CoA dehydratase (3-hydroxydodecanoyl-CoA), EC 4.2.1.74
   (S)-3-Hydroxydodecanoyl-CoA <-> Trans-Dodec-2-enoyl-CoA + H2O  (cytosol)
   Genes: NQ536_RS07085

34. Acyl-CoA dehydrogenase (octadecanoyl-CoA)
   FAD + Stearoyl-CoA (n-C18:0CoA) <-> FADH2 + Trans-Octadec-2-enoyl-CoA  (cytosol)
   Genes: NQ536_RS07075

35. 3-cis-2-trans-enoyl-CoA isomerase, EC 5.3.3.8
   Octadecenoyl-CoA (n-C18:1CoA) <-> Trans-Octadec-2-enoyl-CoA  (cytosol)
   Genes: NQ536_RS07085

36. 3-hydroxyacyl-CoA dehydratase (3-hydroxyoctadecanoyl-CoA), EC 4.2.1.134
   (S)-3-Hydroxyoctadecanoyl-CoA <-> H2O + Trans-Octadec-2-enoyl-CoA  (cytosol)
   Genes: NQ536_RS07085

37. 3-hydroxyacyl-CoA dehydrogenase (3-oxodecanoyl-CoA), EC 1.1.1.35
   3-Oxodecanoyl-CoA + H+ + NADH <-> (S)-3-Hydroxydecanoyl-CoA + NAD+  (cytosol)

38. 3-hydroxyacyl-CoA dehydrogenase (3-oxododecanoyl-CoA), EC 1.1.1.35
   (S)-3-Hydroxydodecanoyl-CoA + NAD+ -> 3-Oxododecanoyl-CoA + H+ + NADH  (cytosol)

39. 3-hydroxyacyl-CoA dehydrogenase (3-oxooctadecanoyl-CoA), peroxisomal, EC 1.1.1.35
   3-Oxooctadecanoyl-CoA + H+ + NADH <-> (S)-3-Hydroxyoctadecanoyl-CoA + NAD+  (cytosol)

Genes: spoVAD, NQ536_RS07090, NQ536_RS07075, NQ536_RS00575, acpP, NQ536_RS07085, fabF, fabD